AGORA2 Bacillus amyloliquefaciens DSM7: Pentose and glucuronate interconversions
Organism: Bacillus amyloliquefaciens DSM7
10 reactions and 16 genes.

1. L-arabinitol:NADP oxidoreductase, EC 1.1.1.21
   L-arabinitol + NADP+ <=> L-arabinose + H+ + NADPH  (cytosol)
   Genes: g.2986.peg.1918 or g.2986.peg.2314 or g.2986.peg.2478

2. L-arabinose isomerase, EC 5.3.1.4
   L-arabinose <=> L-Ribulose  (cytosol)
   Genes: ((g.2986.peg.2421)) or ((g.2986.peg.1602 or g.2986.peg.2163 or g.2986.peg.3375))

3. D ribose aldose ketose isomerase
   D-ribose <=> D-ribulose  (cytosol)
   Genes: g.2986.peg.1109

4. glucuronate isomerase (D-glucuronate), EC 5.3.1.12
   D-glucuronate <=> D-Fructuronate  (cytosol)
   Genes: g.2986.peg.48

5. glucuronate isomerase (D-galacturonate), EC 5.3.1.12
   D-Galacturonate <=> D-Tagaturonate  (cytosol)
   Genes: g.2986.peg.48

6. tagaturonate reductase, EC 1.1.1.58
   D-Altronate + NAD+ <=> H+ + NADH + D-Tagaturonate  (cytosol)
   Genes: g.2986.peg.270

7. L-ribulose-5-phosphate 3-epimerase, EC 5.1.3.22, 5.-.-.-
   L-Ribulose 5-phosphate <=> L-Xylulose 5-phosphate  (cytosol)
   Genes: 692420.6.1777_38.peg

8. L-ribulose-phosphate 4-epimerase, EC 5.1.3.4
   L-Ribulose 5-phosphate <=> D-xylulose 5-phosphate(2-)  (cytosol)
   Genes: g.2986.peg.2695

9. UDPglucoseNAD+ oxidoreductase, EC 1.1.1.22
   H2O + 2 NAD+ + UDPglucose <=> 3 H+ + 2 NADH + UDP-D-glucuronate  (cytosol)
   Genes: g.2986.peg.2392 or g.2986.peg.3694 or g.2986.peg.2370

10. xylose isomerase, EC 5.3.1.5
   aldehydo-D-xylose <=> D-xylulose  (cytosol)
   Genes: g.2986.peg.2989